Yersinia infection - Yersinia pestis Harbin 35 (biovar Medievalis)
KEGG pathway yph05135
Organism: Yersinia pestis Harbin 35 (biovar Medievalis) (Prokaryotes > Bacteria > Enterobacteria > Yersinia)
Projected from a reference pathway through KEGG orthologs, so not all of it need apply to this organism.
Class: Human Diseases > Infectious disease: bacterial

Genes
  YPC_4444: Invasin [K13735]
  YPC_4753: Adhesin yadA precursor [K12341]
  yopE (YPC_4663): Translocated host-GTPase-activating protein [K23473]
  yopH (YPC_4734): translocated protein-tyrosine kinase, inhibitor of phagocytosis [K23474; EC 3.1.3.48]
  yopD (YPC_4694): putative secreted pore/translocation protein [K23476]
  yopM (YPC_4688): leucine-rich 15-repeat translocated effector protein [K23478]
  yopJ (YPC_4737): cysteine protease, inhibitor of host MAP kinases and IKK [K08598]
